One subsystem of AGORA2 Streptococcus thermophilus MN ZLW 002, a genome-scale metabolic model of Streptococcus thermophilus MN ZLW 002, version 2.01: 12 reactions and 20 genes.

- N-acetyl-D-glucosamine 6-phosphate(2-) <=> N-Acetyl-D-glucosamine 1-phosphate in the cytosol. Phosphoacetylglucosamine Mutase (EC 5.4.2.3), encoded by WP_014727445.1 or Y1U_RS04190.
- N-Acetyl-D-glucosamine 1-phosphate + proton + UTP => Diphosphate + UDP-N-acetyl-alpha-D-glucosamine(2-) in the cytosol. UDP-N-Acetylglucosamine Diphosphorylase (EC 2.7.7.23), encoded by 1187956.3.565_5_4.peg.
- UDP-N-acetyl-alpha-D-glucosamine(2-) <=> UDP-N-acetyl-D-mannosamine in the cytosol. UDP-N-acetylglucosamine 2-epimerase (EC 5.1.3.14), no gene assigned.
- UDP-N-acetyl-D-mannosamine + Undecaprenyl diphospho N-acetyl-glucosamine <=> N-Acetyl-beta-D-mannosaminyl-1,4-N-acetyl-D- glucosaminyldiphosphoundecaprenol + proton + UDP in the cytosol. beta-1,4-N-acetylmannosaminyltransferase (EC 2.4.1.187), no gene assigned.
- UDP-N-acetyl-alpha-D-glucosamine(2-) <=> UDP-N-acetyl-D-galactosamine(2-) in the cytosol. UDP-N-Acetylglucosamine 4-Epimerase (EC 5.1.3.7), encoded by Y1U_RS03970 or Y1U_RS06675 or WP_014727437.1 or Y1U_RS06510.
- Phosphoenolpyruvate + UDP-N-acetyl-alpha-D-glucosamine(2-) <=> hydrogenphosphate + UDP-N-acetyl-3-O-(1-carboxyvinyl)-D-glucosamine in the cytosol. UDP-N-acetylglucosamine 1-carboxyvinyltransferase (EC 2.5.1.7), encoded by WP_014608612.1 or Y1U_RS03980 or WP_014608377.1 or Y1U_RS07405.
- N-acetyl-D-glucosamine 6-phosphate(2-) + Water => Acetate + D-Glucosamine 6-phosphate in the cytosol. N-Acetylglucosamine-6-Phosphate Deacetylase (EC 3.5.1.25), encoded by WP_014608066.1 or Y1U_RS02565.
- D-Glucosamine 6-phosphate + Water => D-Fructose 6-phosphate + Ammonium in the cytosol. Glucosamine-6-Phosphate Deaminase (EC 3.5.99.6), encoded by WP_014608085.1 or Y1U_RS02740.
- D-Fructose 6-phosphate + L-glutamine => D-Glucosamine 6-phosphate + L-glutamate in the cytosol. Glutamine-Fructose-6-Phosphate Transaminase (EC 2.6.1.16), encoded by 1187956.3.1048.peg.
- CDPglucose => CDP-4-dehydro-6-deoxy-D-glucose + Water in the cytosol. CDPglucose 4,6-hydro-lyase (EC 4.2.1.45), encoded by WP_014727592.1 or Y1U_RS06290.
- UDP-glucosamine <=> UDP-galactosamine in the cytosol. UDPglucosamine 4-epimerase, encoded by Y1U_RS03970 or Y1U_RS06675 or Y1U_RS06510 or WP_014727437.1.
- UDP-D-galactose(2-) => UDP-D-galacto-1,4-furanose in the cytosol. UDPgalactopyranose mutase (EC 5.4.99.9), encoded by Y1U_RS04255 or WP_041829296.1.

Subsystem: Aminosugar metabolism